Cardiolipin Biosynthesis CL(8:0/14:0/i-19:0/24:0) (SMP0309205)

Organism: Mus musculus
Category: Metabolite Pathway / Metabolic

Summary
Cardiolipin (CL) is an important component of the inner mitochondrial membrane where it constitutes about 20% of the total lipid composition. It is essential for the optimal function of numerous enzymes that are involved in mitochondrial energy metabolism (Wikipedia). Cardiolipin biosynthesis occurs mainly in the mitochondria, but there also exists an alternative synthesis route for CDP-diacylglycerol that takes place in the endoplasmic reticulum. This second route may supplement this pathway. All membrane-localized enzymes are coloured dark green in the image. First, dihydroxyacetone phosphate (or glycerone phosphate) from glycolysis is used by the cytosolic enzyme glycerol-3-phosphate dehydrogenase [NAD(+)] to synthesize sn-glycerol 3-phosphate. Second, the mitochondrial outer membrane enzyme glycerol-3-phosphate acyltransferase esterifies an acyl-group to the sn-1 position of sn-glycerol 3-phosphate to form 1-acyl-sn-glycerol 3-phosphate (lysophosphatidic acid or LPA). Third, the enzyme 1-acyl-sn-glycerol-3-phosphate acyltransferase converts LPA into phosphatidic acid (PA or 1,2-diacyl-sn-glycerol 3-phosphate) by esterifying an acyl-group to the sn-2 position of the glycerol backbone. PA is then transferred to the inner mitochondrial membrane to continue cardiolipin synthesis. Fourth, magnesium-dependent phosphatidate cytidylyltransferase catalyzes the conversion of PA into CDP-diacylglycerol. Fifth, CDP-diacylglycerol--glycerol-3-phosphate 3-phosphatidyltransferase synthesizes phosphatidylglycerophosphate (PGP). Sixth, phosphatidylglycerophosphatase and protein-tyrosine phosphatase dephosphorylates PGP to form phosphatidylglycerol (PG). Last, cardiolipin synthase catalyzes the synthesis of cardiolipin by transferring a phosphatidyl group from a second CDP-diacylglycerol to PG. It requires a divalent metal cation cofactor.

References
PMID 3027100, PMID 3755721, PMID 3015943, PMID 1721057, PMID 16682971, PMID 16141072